One subsystem of 824.5 (emmamglass/Bacterial_Pathogens_GENRE_Database), a genome-scale metabolic model of Campylobacter gracilis: 5 reactions and 2 genes.
The model file names no subsystems; reactions are grouped by the subsystem or pathway that their identifiers have in BiGG, VMH, KEGG or MetaCyc, so a group may be only a fragment of its pathway.
The model names genes by KEGG entries, such as pcay:FRD00_07775. These are probably homologs, not this organism's own genes.

reaction | equation | compartment | EC | gene rule | PMID
Estrone 3-sulfate sulfohydrolase | Estrone 3-sulfate + H2O => Estrone + Sulfate + H+ | cytosol | 3.1.6.1, 3.1.6.2 | pcay:FRD00_07775 | -
Cortol:NAD+ oxidoreductase | Cortol + NAD <=> Urocortisol + NADH + H+ | cytosol | 1.1.1.53 | spkc:KC8_14445 | -
Cortolone:NAD+ oxidoreductase | Cortolone + NAD <=> Urocortisone + NADH + H+ | cytosol | 1.1.1.53 | spkc:KC8_14445 | -
3Alpha,20Alpha,21-Trihydroxy-5Beta-Pregnane-11-One:Nad+ Oxidoreductase | 3alpha,20alpha,21-Trihydroxy-5beta-pregnane-11-one + NAD <=> 5beta-Pregnane-3alpha,21-diol-11,20-dione + NADH + H+ | cytosol | 1.1.1.53 | spkc:KC8_14445 | -
Pregnanediol:NAD+ oxidoreductase | Diol + NAD <=> 3alpha-Hydroxy-5beta-pregnane-20-one + NADH + H+ | cytosol | 1.1.1.53 | spkc:KC8_14445 | -

Subsystem: Steroid hormone biosynthesis